Arginine and proline metabolism in Helicobacter pylori HP250BFiii
Subsystem of AGORA2 Helicobacter pylori HP250BFiii, a genome-scale metabolic model of Helicobacter pylori HP250BFiii, version 2.01. It holds 24 reactions and 31 genes.
Reactions are grouped by the subsystem they have in other AGORA2 strains.

1. 1-Pyrroline-4-hydroxy-2-carboxylate aminohydrolase (decyclizing), EC 3.5.4.22
   1-Pyrroline-4-hydroxy-2-carboxylate + H2O + H+ ⇌ 2,5-Dioxopentanoate + Ammonium  (cytoplasm)
   Genes: HMPREF1445_RS07925

2. 5-deoxyadenosine nuclosidase
   5-Deoxyadenosine + H2O → 5-deoxyribose + Adenine  (cytoplasm)

3. N-acetylornithine carbamoyltransferase, EC 2.1.3.9
   N(2)-acetyl-L-ornithine + Carbamoyl phosphate → N-Acetyl-L-citrulline + phosphate  (cytoplasm)
   Genes: WP_001949974.1 or HMPREF1445_RS03595

4. Adenosylmethionine Decarboxylase, EC 4.1.1.50
   S-Adenosyl-L-methionine + H+ → S-Adenosylmethioninamine + CO2  (cytoplasm)

5. amidase, EC 3.5.1.4
   4-Guanidinobutanamide + H2O → 4-Guanidinobutanoate + Ammonium  (cytoplasm)
   Genes: HMPREF1445_RS03895

6. L-Arginine:glycine amidinotransferase
   4-Aminobutanoate + L-arginine ⇌ 4-Guanidinobutanoate + Ornithine  (cytoplasm)
   Genes: HMPREF1445_RS07875 or WP_001950121.1

7. ornithine transaminase, EC 2.6.1.13
   2-Oxoglutarate + Ornithine → L-Glutamate 5-semialdehyde + L-glutamate  (cytoplasm)

8. amidase, EC 3.5.1.4
   H2O + 2-Phenylacetamide → Ammonium + phenylacetate  (cytoplasm)
   Genes: HMPREF1445_RS03895

9. amidase, EC 3.5.1.4
   Acetamide + H2O → Acetate + Ammonium  (cytoplasm)
   Genes: HMPREF1445_RS03895

10. amidase, EC 3.5.1.4
   Acrylamide + H2O → acrylate + Ammonium  (cytoplasm)
   Genes: HMPREF1445_RS03895

11. arginine decarboxylase, EC 4.1.1.19
   L-arginine + H+ → agmatinium(2+) + CO2  (cytoplasm)
   Genes: HMPREF1445_RS06105 or WP_001949206.1

12. Agmantine deiminase, EC 3.5.3.12
   agmatinium(2+) + H2O → N-Carbamoylputrescine + Ammonium  (cytoplasm)
   Genes: HMPREF1445_RS05525

13. Creatinine iminohydrolase
   creatinine + H2O + H+ ⇌ N-Methylhydantoin + Ammonium  (cytoplasm)
   Genes: HMPREF1445_RS09295 or HMPREF1445_RS09285 or WP_000825013.1

14. L-Erythro-4-Hydroxyglutamate:2-Oxoglutarate Aminotransferase, EC 2.6.1.1
   2-Oxoglutarate + erythro-4-hydroxy-L-glutamate(1-) → 4-hydroxy-2-oxoglutarate(2-) + L-glutamate  (cytoplasm)
   Genes: HMPREF1445_RS06555 or WP_001949147.1

15. 2-dehydro-3-deoxy-phosphogluconate aldolase, EC 4.1.2.14
   4-hydroxy-2-oxoglutarate(2-) ⇌ glyoxylate + Pyruvate  (cytoplasm)
   Genes: (HMPREF1445_RS02995 and HMPREF1445_RS02995) or HMPREF1445_RS02995

16. gamma-glutamyl-gamma aminobutyric acid dehydrogenase, EC 1.2.1.-
   gamma-glutamyl-gamma-butyraldehyde + H2O + NADP+ ⇌ gamma-glutamyl-gamma aminobutyric acid + 2 H+ + NADPH  (cytoplasm)
   Genes: WP_001949375.1 or HMPREF1445_RS04685

17. Gamma-glutamyl-gamma aminobutyric acid dehydrogenase, NAD, EC 1.2.1.-
   gamma-glutamyl-gamma-butyraldehyde + H2O + NAD+ ⇌ gamma-glutamyl-gamma aminobutyric acid + 2 H+ + NADH  (cytoplasm)
   Genes: HMPREF1445_RS04685 or WP_001949375.1

18. Glutathionylspermidine synthetase, EC 6.3.1.8
   ATP + Reduced glutathione + Spermidine → ADP + Glutathionylspermidine + H+ + phosphate  (cytoplasm)
   Genes: WP_001949875.1

19. methylthioadenosine nucleosidase, EC 3.2.2.16
   5-Methylthioadenosine + H2O → 5-Methylthio-D-ribose + Adenine  (cytoplasm)

20. L-ProlineNADP+ 5-oxidoreductase, EC 1.5.1.2
   NADP+ + L-proline ⇌ 1-Pyrroline-5-carboxylate + 2 H+ + NADPH  (cytoplasm)
   Genes: HMPREF1445_RS02895 or WP_001949671.1

21. L-ProlineNAD+ 5-Oxidoreductase, EC 1.5.1.2, 1.5.99.8
   NAD+ + L-proline → 1-Pyrroline-5-carboxylate + 2 H+ + NADH  (cytoplasm)
   Genes: HMPREF1445_RS02895 or WP_001949671.1

22. Proline Dehydrogenase, EC 1.5.-.-, 1.5.99.8
   FAD + L-proline → 1-Pyrroline-5-carboxylate + FADH2 + H+  (cytoplasm)
   Genes: HMPREF1445_RS05555

23. Proline dehydrogenase (trans-4-Hydroxy-L-proline), EC 1.5.99.8
   trans-4-hydroxy-L-proline + FAD ⇌ L-1-Pyrroline-3-hydroxy-5-carboxylate + FADH2 + H+  (cytoplasm)
   Genes: HMPREF1445_RS05555

24. urease, EC 3.5.1.5
   H2O + 2 H+ + Urea → CO2 + 2 Ammonium  (cytoplasm)
   Genes: (HMPREF1445_RS05650 and HMPREF1445_RS05655 and HMPREF1445_RS05655) or ((HMPREF1445_RS05630 or WP_000238762.1) and (WP_033587470.1 or HMPREF1445_RS05635) and HMPREF1445_RS05625 and (HMPREF1445_RS05640 or WP_000583090.1)) or HMPREF1445_RS09060